Model Exported from COBRA Toolbox (emilpaulitz/PCM): Nitrogen metabolism
Organism: Arabidopsis thaliana
8 reactions and 18 genes.

1. ATP:carbamate phosphotransferase (R01395), EC 6.3.5.5
   Adenosine 5-triphosphate + Carbamate <-> Adenosine 5-diphosphate + H+, proton + Carbamoyl phosphate  (chloroplast)
   Genes: LOC110915200 or LOC110939866 or lcl_NC_035441.2_prot_XP_021982013.1_1861 or lcl_NC_035447.2_prot_XP_022013286.1_4694

2. L-glutamate:ferredoxin oxidoreductase (transaminating) (R00021), EC 1.4.7.1
   alpha-Ketoglutarate, 2-Oxoglutarate + Glutamine + 2 H+, proton + 2 Reduced ferredoxin -> 2 Glutamate + 2 Oxidized ferredoxin  (chloroplast)
   Genes: LOC110878172 or LOC110912724 or LOC110928568 or lcl_NC_035433.2_prot_XP_022027274.1_1082 or lcl_NC_035441.2_prot_XP_021982126.1_1935 or lcl_NC_035441.2_prot_XP_021982127.1_1937 or lcl_NC_035441.2_prot_XP_021982128.1_1938 or lcl_NC_035441.2_prot_XP_035833385.1_1936 or lcl_NC_035447.2_prot_XP_022013215.1_4648 or lcl_NC_035447.2_prot_XP_022013216.1_4649

3. L-glutamate:NADP+ oxidoreductase (deaminating) (R00248), EC 1.4.1.13, 1.4.1.3, 1.4.1.4
   H2O, water + NADP+ + Glutamate <-> NADPH + Ammonia + alpha-Ketoglutarate, 2-Oxoglutarate + H+, proton  (chloroplast)
   Genes: P28998
   Note: Imported from aragem model, gpr from Uniprot

4. L-glutamate:NAD+ oxidoreductase (transaminating) (R00093), EC 1.4.1.14
   NADH + alpha-Ketoglutarate, 2-Oxoglutarate + Glutamine + H+, proton -> NAD+ + 2 Glutamate  (chloroplast)
   Genes: lcl_NC_035441.2_prot_XP_021982126.1_1935 or lcl_NC_035441.2_prot_XP_021982127.1_1937 or lcl_NC_035441.2_prot_XP_021982128.1_1938 or lcl_NC_035441.2_prot_XP_035833385.1_1936 or lcl_NC_035447.2_prot_XP_022013215.1_4648 or lcl_NC_035447.2_prot_XP_022013216.1_4649

5. L-glutamate:NAD+ oxidoreductase (deaminating) (R00243), EC 1.4.1.14, 1.4.1.2, 1.4.1.3
   H2O, water + NAD+ + Glutamate <-> NADH + Ammonia + alpha-Ketoglutarate, 2-Oxoglutarate + H+, proton  (chloroplast)
   Genes: GLT1 [At5g53460]
   Note: Imported from aragem model, gpr from Uniprot

6. L-glutamate:NADP+ oxidoreductase (transaminating) (R00114), EC 1.4.1.13
   NADPH + alpha-Ketoglutarate, 2-Oxoglutarate + Glutamine + H+, proton -> NADP+ + 2 Glutamate  (chloroplast)
   Genes: lcl_NC_035441.2_prot_XP_021982126.1_1935 or lcl_NC_035441.2_prot_XP_021982127.1_1937 or lcl_NC_035441.2_prot_XP_021982128.1_1938 or lcl_NC_035441.2_prot_XP_035833385.1_1936 or lcl_NC_035447.2_prot_XP_022013215.1_4648 or lcl_NC_035447.2_prot_XP_022013216.1_4649

7. carbonate hydro-lyase (carbon-dioxide-forming) (R10092), EC 4.2.1.1
   H+, proton + Bicarbonate <-> H2O, water + CO2, carbon dioxide  (chloroplast)
   Genes: LOC110922544

8. carbon-dioxide:ammonia ligase (ADP-forming,carbamate-phosphorylating) (R00149), EC 6.3.4.16
   H2O, water + 2 Adenosine 5-triphosphate + CO2, carbon dioxide + Ammonia -> 2 Adenosine 5-diphosphate + Orthophosphate + 3 H+, proton + Carbamoyl phosphate  (chloroplast)
   Genes: CARB [At1g29900]
   Note: Imported from aragem model, gpr from Uniprot